One subsystem of Path2Models BMID000000140640, a genome-scale metabolic model of Isosphaera pallida (strain ATCC 43644 / DSM 9630 / IS1B): 2 reactions and 1 gene.
The model assigns no subsystems; reactions are grouped by the KEGG pathway of their KEGG reaction, so a group may be only a fragment of its pathway. Arrows are two-way because the pipeline did not curate directions.

reaction | equation | compartment | EC | gene rule | PMID
Acetyl-CoA:acetyl-CoA C-acetyltransferase | CoA + acetoacetyl-CoA(4-) <=> 2 acetyl-CoA(4-) | intracellular | 2.3.1.16, 2.3.1.9 | Isop_2748 | -
(S)-3-hydroxy-3-methylglutaryl-CoA acetoacetate-lyase (acetyl-CoA-forming) | acetoacetate + acetyl-CoA(4-) <=> (3S)-3-hydroxy-3-methylglutaryl-CoA(5-) | intracellular | 4.1.3.4 | - | -

Subsystem: Synthesis and degradation of ketone bodies